One subsystem of AGORA2 Bacillus cereus G9842, a genome-scale metabolic model of Bacillus cereus G9842, version 2.01: 30 reactions and 36 genes.

1. 2-Hydroxy-3-keto-5-methylthiopentenyl-1-phosphate isomerase, EC 5.3.2.5
   2-Hydroxy-3-keto-5-methylthiopentenyl-1-phosphate -> 2,3-diketo-5-methylthio-1-phosphopentane  (cytosol)
   Genes: 6666666.58845.peg.4067

2. Acireductone Synthase (Homo Sapiens)
   2,3-diketo-5-methylthio-1-phosphopentane + H2O -> 1,2-Dihydroxy-5-(Methylthio)Pent-1-En-3-One + H+ + phosphate  (cytosol)
   Genes: 6666666.58845.peg.4068

3. Acireductone Dixoygenase 1 (Homo Sapiens)
   1,2-Dihydroxy-5-(Methylthio)Pent-1-En-3-One + O2 -> 2-keto-4-methylthiobutyrate + Formate + H+  (cytosol)
   Genes: 6666666.58845.peg.4070

4. 2-keto-4-methylthiobutyrate transamination, EC 2.6.1.5, 2.6.1.57
   2-keto-4-methylthiobutyrate + L-glutamate -> 2-Oxoglutarate + L-methionine  (cytosol)
   Genes: 6666666.58845.peg.4066

5. Methionine Adenosyltransferase, EC 2.5.1.6
   ATP + H2O + L-methionine -> S-Adenosyl-L-methionine + phosphate + Diphosphate  (cytosol)
   Genes: 6666666.58845.peg.4791

6. Methyltransferase, EC 2.1.1.-
   5 Methyltetrahydropteroyltri L glutamate + S-Adenosyl-L-homocysteine + H+ <-> S-Adenosyl-L-methionine + Tetrahydropteroyltri L glutamate  (cytosol)
   Genes: 6666666.58845.peg.4031

7. S-Adenosyl-L-methionine DNA cytosine-5--methyltransferase
   S-Adenosyl-L-methionine + DNA cytosine -> S-Adenosyl-L-homocysteine + DNA 5-methylcytosine + H+  (cytosol)
   Genes: 6666666.58845.peg.4416

8. Adenosylhomocysteinase, EC 3.3.1.1
   S-Adenosyl-L-homocysteine + H2O <-> Adenosine + L-homocysteine  (cytosol)

9. O-Acetyl-L-homoserine acetate-lyase, EC 2.5.1.49
   O-Acetyl-L-homoserine + Reduced thioredoxin + thiosulfate(2-) <-> Acetate + H+ + L-homocysteine + Sulfite + Oxidized thioredoxin  (cytosol)
   Genes: 6666666.58845.peg.4296 or 6666666.58845.peg.5414

10. cysteine synthase (Thiosulfate), EC 2.5.1.47
   O-Acetyl-L-serine + Reduced thioredoxin + thiosulfate(2-) <-> Acetate + L-cysteine + H+ + Sulfite + Oxidized thioredoxin  (cytosol)
   Genes: 6666666.58845.peg.1679 or 6666666.58845.peg.2879 or 6666666.58845.peg.4414 or 6666666.58845.peg.65

11. Cysteine Desulfhydrase, EC 4.4.1.1
   L-cysteine + H2O -> Hydrogen sulfide + Ammonium + Pyruvate  (cytosol)
   Genes: 6666666.58845.peg.4297 or 6666666.58845.peg.4413

12. O-acetylhomoserine (thiol)-lyase, EC 2.5.1.49
   O-Acetyl-L-homoserine + Hydrogen sulfide -> Acetate + H+ + L-homocysteine  (cytosol)
   Genes: 405531.7.5410.peg

13. Cystathionine Beta-Synthase, EC 4.2.1.22
   L-homocysteine + L-serine -> L-cystathionine + H2O  (cytosol)
   Genes: 405531.7.1676_5.peg or 405531.7.2884_5.peg or 405531.7.4408_8.peg or 405531.7.64_5.peg

14. Cystathionine G-Lyase, EC 4.4.1.1
   L-cystathionine + H2O -> 2-Oxobutanoate + L-cysteine + Ammonium  (cytosol)
   Genes: 6666666.58845.peg.4413

15. O-Acetyl-L-homoserine succinate-lyase (adding cysteine), EC 2.5.1.48
   O-Acetyl-L-homoserine + L-cysteine -> Acetate + L-cystathionine + H+  (cytosol)
   Genes: 405531.7.4288.peg

16. cystathionine b-lyase, EC 4.4.1.8
   L-cystathionine + H2O -> L-homocysteine + Ammonium + Pyruvate  (cytosol)
   Genes: 405531.7.4289_18.peg

17. Methionine Synthase, EC 2.1.1.13
   5-Methyltetrahydrofolate + L-homocysteine -> H+ + L-methionine + 5,6,7,8-Tetrahydrofolate  (cytosol)
   Genes: 405531.7.4286.peg

18. L-methionine-S-oxide reductase, reversible, EC 1.8.4.13, 1.8.4.14
   L-Methionine Sulfoxide + Reduced thioredoxin <-> H2O + L-methionine + Oxidized thioredoxin  (cytosol)
   Genes: 6666666.58845.peg.5447 or 6666666.58845.peg.1691

19. 5 methyltetrahydropteroyltriglutamate homocysteine S methyltransferase, EC 2.1.1.14
   5 Methyltetrahydropteroyltri L glutamate + L-homocysteine -> L-methionine + Tetrahydropteroyltri L glutamate  (cytosol)
   Genes: 405531.7.4025_18.peg

20. O-succinylhomoserine lyase reversible, EC 4.2.99.9
   L-cysteine + O-Succinyl-L-homoserine <-> L-cystathionine + H+ + Succinate  (cytosol)
   Genes: 6666666.58845.peg.4296

21. cysteine synthase, EC 2.5.1.47
   O-Acetyl-L-serine + Hydrogen sulfide -> Acetate + L-cysteine + H+  (cytosol)
   Genes: 405531.7.1676_5.peg or 405531.7.2884_5.peg or 405531.7.4408_8.peg or 405531.7.64_5.peg

22. O-succinylhomoserine lyase (H2S), irreversible, EC 4.2.99.9
   Hydrogen sulfide + O-Succinyl-L-homoserine -> H+ + L-homocysteine + Succinate  (cytosol)
   Genes: 6666666.58845.peg.4296

23. S-adenosylhomocysteine nucleosidase reversible, EC 3.2.2.9
   S-Adenosyl-L-homocysteine + H2O <-> Adenine + S-Ribosyl-L-homocysteine  (cytosol)
   Genes: (6666666.58845.peg.3265 or 6666666.58845.peg.4415) and (6666666.58845.peg.3265 or 6666666.58845.peg.4415)

24. S-ribosylhomocysteine cleavage enzyme, EC 4.4.1.21
   S-Ribosyl-L-homocysteine -> 4,5-dihydroxy-2,3-pentanedione + L-homocysteine  (cytosol)
   Genes: 6666666.58845.peg.4832

25. homoserine O-trans-acetylase, EC 2.3.1.31
   Acetyl-CoA + L-homoserine <-> O-Acetyl-L-homoserine + CoA  (cytosol)
   Genes: 405531.7.4759.peg

26. homoserine O-succinyltransferase, EC 2.3.1.46
   L-homoserine + Succinyl-CoA -> CoA + O-Succinyl-L-homoserine  (cytosol)
   Genes: 405531.7.5409.peg

27. O-succinylhomoserine lyase (elimination)
   H2O + O-Succinyl-L-homoserine -> 2-Oxobutanoate + H+ + Ammonium + Succinate  (cytosol)
   Genes: 6666666.58845.peg.4296

28. RE3009C
   Phosphoadenosine phosphosulfate + Reduced thioredoxin -> 2 H+ + adenosine 3,5-bismonophosphate(4-) + Sulfite + Oxidized thioredoxin  (cytosol)
   Genes: 6666666.58845.peg.1323 and 6666666.58845.peg.1323

29. Serine acetyltransferase (EC 2.3.1.30)
   Acetyl-CoA + L-serine -> O-Acetyl-L-serine + CoA  (cytosol)
   Genes: 405531.7.4001_3.peg or 405531.7.85_1.peg

30. L-Serine Ammonia-Lyase Ec:4.3.1.17
   L-serine -> Ammonium + Pyruvate  (cytosol)
   Genes: 6666666.58845.peg.4170 and 6666666.58845.peg.4171

Subsystem: Methionine and cysteine metabolism